# Cardiolipin Biosynthesis CL(20:0/22:0/22:0/22:1(13Z)) (SMP0082195, PW083211)

Organism: Arabidopsis thaliana
Category: Metabolite Pathway / Metabolic

## Description
Cardiolipin (CL) is an important component of the inner mitochondrial membrane, and it is essential for the optimal function of numerous enzymes that are involved in mitochondrial energy metabolism (Wikipedia). Cardiolipin biosynthesis occurs mainly in the mitochondria. All membrane-localized enzymes are coloured dark green in the image. First, dihydroxyacetone phosphate (or glycerone phosphate) from glycolysis is used by the chloroplastic enzyme glycerol-3-phosphate dehydrogenase [NAD(+)] to synthesize sn-glycerol 3-phosphate. Second, the mitochondrial enzyme glycerol-3-phosphate acyltransferase esterifies an acyl-group to the sn-1 position of sn-glycerol 3-phosphate to form 1-acyl-sn-glycerol 3-phosphate (lysophosphatidic acid or LPA). Third, the enzyme 1-acyl-sn-glycerol-3-phosphate acyltransferase converts LPA into phosphatidic acid (PA or 1,2-diacyl-sn-glycerol 3-phosphate) by esterifying an acyl-group to the sn-2 position of the glycerol backbone. PA is then transferred to the inner mitochondrial membrane to continue cardiolipin synthesis. Fourth, magnesium-dependent phosphatidate cytidylyltransferase catalyzes the conversion of PA into CDP-diacylglycerol. Fifth, CDP-diacylglycerol--glycerol-3-phosphate 3-phosphatidyltransferase synthesizes phosphatidylglycerophosphate (PGP). Sixth, phosphatidylglycerophosphatase and protein-tyrosine phosphatase dephosphorylates PGP to form phosphatidylglycerol (PG). Last, cardiolipin synthase catalyzes the synthesis of cardiolipin by transferring a phosphatidyl group from a second CDP-diacylglycerol to PG. It requires a divalent metal cation cofactor.

## Reactions and transport
1. NADH + Dihydroxyacetone phosphate + Hydrogen Ion => NAD + Glycerol 3-phosphate; catalysed by Glycerol-3-phosphate dehydrogenase [NAD(+)], chloroplastic (DHAPRD)
2. Eicosanoyl-CoA + Glycerol 3-phosphate => Coenzyme A + LPA(20:0/0:0); catalysed by glycerol-3-phosphate acyltransferase 1 (GPAT1)
3. LPA(20:0/0:0) + Docosanoyl-CoA => Coenzyme A + PA(20:0/22:0); catalysed by 1-acyl-sn-glycerol-3-phosphate acyltransferase 3 (LPAT3)
4. Transport: PA(20:0/22:0) [Mitochondrial Outer Membrane] => PA(20:0/22:0) [Mitochondrial Inner Membrane]
5. Cytidine triphosphate + PA(20:0/22:0) => CDP-DG(20:0/22:0) + Pyrophosphate; catalysed by Phosphatidate cytidylyltransferase 1 (CDS1); EC 2.7.7.41
6. CDP-DG(20:0/22:0) + Glycerol 3-phosphate => Cytidine monophosphate + PGP(20:0/22:0); catalysed by CDP-diacylglycerol--glycerol-3-phosphate 3-phosphatidyltransferase 1, chloroplastic (PGP1); EC 2.7.8.5
7. Water + PGP(20:0/22:0) => PG(20:0/22:0) + Phosphate; catalysed by Putative dual specificity protein phosphatase DSP8 (AT2G35680)
8. PG(20:0/22:0) + CDP-DG(22:0/22:1(13Z)) => Cytidine monophosphate + CL(20:0/22:0/22:0/22:1(13Z)); catalysed by Cardiolipin synthase (CMP-forming), mitochondrial (CLS)

## Linked pathways
Glycolysis via Dihydroxyacetone phosphate

## Proteins
Cardiolipin synthase (CMP-forming), mitochondrial (CLS, Q93YW7); Phosphatidate cytidylyltransferase 1 (CDS1, O04928); 1-acyl-sn-glycerol-3-phosphate acyltransferase 3 (LPAT3, Q9SYC8); Putative dual specificity protein phosphatase DSP8 (AT2G35680, Q9ZQP1); glycerol-3-phosphate acyltransferase 1 (GPAT1, Q9SHJ5); CDP-diacylglycerol--glycerol-3-phosphate 3-phosphatidyltransferase 1, chloroplastic (PGP1, O80952); Glycerol-3-phosphate dehydrogenase [NAD(+)] 1, chloroplastic (DHAPRD, Q9SCX9)

## Metabolites
CDP-DG(20:0/22:0); CDP-DG(22:0/22:1(13Z)); CL(20:0/22:0/22:0/22:1(13Z)); Coenzyme A; Cytidine monophosphate; Cytidine triphosphate; Dihydroxyacetone phosphate; Docosanoyl-CoA; Eicosanoyl-CoA; Glycerol 3-phosphate; Hydrogen Ion; LPA(20:0/0:0); NAD; NADH; PA(20:0/22:0); PG(20:0/22:0); PGP(20:0/22:0); Phosphate; Pyrophosphate; Water

## References
PMID 22409430, PMID 22303259, PMID 9628582, PMID 27862469, PMID 14593172, PMID 12897259, PMID 11130712, PMID 14993207, PMID 9085581, PMID 12068104, PMID 10617197